A KEGG organism pathway
Organism: Cobetia sp. 4B (Prokaryotes > Bacteria > other Gammaproteobacteria > Cobetia) (part 1 of 3)
Derived from the reference map by orthology, which does not show that the pathway is active here.

Reaction sequence 1:
1) Pyruvate <=> (S)-2-Acetolactate. (S)-2-Acetolactate + CO2 <=> 2 Pyruvate (R00226, EC 2.2.1.6). Catalysed by acetolactate synthase I/II/III large subunit: H2O77_09740, H2O77_09820, H2O77_16555; acetolactate synthase I/III small subunit: ilvN (H2O77_16550).
2) (S)-2-Acetolactate <=> 3-Hydroxy-3-methyl-2-oxobutanoic acid (R05071, EC 1.1.1.86). Catalysed by ketol-acid reductoisomerase: ilvC (H2O77_16540).
3) 3-Hydroxy-3-methyl-2-oxobutanoic acid <=> (R)-2,3-Dihydroxy-3-methylbutanoate. (R)-2,3-Dihydroxy-3-methylbutanoate + NADP+ <=> 3-Hydroxy-3-methyl-2-oxobutanoic acid + NADPH + H+ (R04440, EC 1.1.1.86). Catalysed by ketol-acid reductoisomerase: ilvC.
Alternative to steps 2-3: (S)-2-Acetolactate => (R)-2,3-Dihydroxy-3-methylbutanoate. (R)-2,3-Dihydroxy-3-methylbutanoate + NADP+ <=> (S)-2-Acetolactate + NADPH + H+ (R04439, EC 1.1.1.86). Catalysed by ketol-acid reductoisomerase: ilvC.
4) (R)-2,3-Dihydroxy-3-methylbutanoate <=> 3-Methyl-2-oxobutanoic acid. (R)-2,3-Dihydroxy-3-methylbutanoate <=> 3-Methyl-2-oxobutanoic acid + H2O (R04441, EC 4.2.1.9). Catalysed by dihydroxy-acid dehydratase: ilvD (H2O77_13215).
5) 3-Methyl-2-oxobutanoic acid <=> L-Valine. L-Valine + 2-Oxoglutarate <=> 3-Methyl-2-oxobutanoic acid + L-Glutamate (R01214, EC 2.6.1.42). Catalysed by branched-chain amino acid aminotransferase: H2O77_01370.
6) New starting compound: 2-Oxobutanoate <=> (S)-2-Aceto-2-hydroxybutanoate. Pyruvate + 2-Oxobutanoate <=> (S)-2-Aceto-2-hydroxybutanoate + CO2 (R08648, EC 2.2.1.6). Catalysed by acetolactate synthase I/II/III large subunit: H2O77_09740, H2O77_09820, H2O77_16555; acetolactate synthase I/III small subunit: ilvN.
7) (S)-2-Aceto-2-hydroxybutanoate <=> (R)-3-Hydroxy-3-methyl-2-oxopentanoate (R05069, EC 1.1.1.86). Catalysed by ketol-acid reductoisomerase: ilvC.
8) (R)-3-Hydroxy-3-methyl-2-oxopentanoate <=> (R)-2,3-Dihydroxy-3-methylpentanoate. (R)-2,3-Dihydroxy-3-methylpentanoate + NADP+ <=> (R)-3-Hydroxy-3-methyl-2-oxopentanoate + NADPH + H+ (R05068, EC 1.1.1.86). Catalysed by ketol-acid reductoisomerase: ilvC.
9) (R)-2,3-Dihydroxy-3-methylpentanoate <=> (S)-3-Methyl-2-oxopentanoic acid. (R)-2,3-Dihydroxy-3-methylpentanoate <=> (S)-3-Methyl-2-oxopentanoic acid + H2O (R05070, EC 4.2.1.9). Catalysed by dihydroxy-acid dehydratase: ilvD.
10) (S)-3-Methyl-2-oxopentanoic acid <=> L-Isoleucine. L-Isoleucine + 2-Oxoglutarate <=> (S)-3-Methyl-2-oxopentanoic acid + L-Glutamate (R02199, EC 2.6.1.42). Catalysed by branched-chain amino acid aminotransferase: H2O77_01370.

Reaction sequence 2:
1) 5-Phospho-alpha-D-ribose 1-diphosphate <=> 1-(5-Phospho-D-ribosyl)-ATP. 1-(5-Phospho-D-ribosyl)-ATP + Diphosphate <=> ATP + 5-Phospho-alpha-D-ribose 1-diphosphate (R01071, EC 2.4.2.17). Catalysed by ATP phosphoribosyltransferase: H2O77_03500; ATP phosphoribosyltransferase regulatory subunit: H2O77_05615.
2) 1-(5-Phospho-D-ribosyl)-ATP <=> Phosphoribosyl-AMP. 1-(5-Phospho-D-ribosyl)-ATP + H2O <=> Phosphoribosyl-AMP + Diphosphate (R04035, EC 3.6.1.31). Catalysed by phosphoribosyl-ATP pyrophosphohydrolase: H2O77_15820.
3) Phosphoribosyl-AMP <=> 5-(5-Phospho-D-ribosylaminoformimino)-1-(5-phosphoribosyl)-imidazole-4-carboxamide. Phosphoribosyl-AMP + H2O <=> 5-(5-Phospho-D-ribosylaminoformimino)-1-(5-phosphoribosyl)-imidazole-4-carboxamide (R04037, EC 3.5.4.19). Catalysed by phosphoribosyl-AMP cyclohydrolase: hisI (H2O77_09010).
4) 5-(5-Phospho-D-ribosylaminoformimino)-1-(5-phosphoribosyl)-imidazole-4-carboxamide <=> N-(5'-Phospho-D-1'-ribulosylformimino)-5-amino-1-(5''-phospho-D-ribosyl)-4-imidazolecarboxamide (R04640, EC 5.3.1.16). Catalysed by phosphoribosylformimino-5-aminoimidazole carboxamide ribotide isomerase: hisA (H2O77_00975).
5) N-(5'-Phospho-D-1'-ribulosylformimino)-5-amino-1-(5''-phospho-D-ribosyl)-4-imidazolecarboxamide <=> D-erythro-1-(Imidazol-4-yl)glycerol 3-phosphate. N-(5'-Phospho-D-1'-ribulosylformimino)-5-amino-1-(5''-phospho-D-ribosyl)-4-imidazolecarboxamide + L-Glutamine <=> D-erythro-1-(Imidazol-4-yl)glycerol 3-phosphate + 1-(5'-Phosphoribosyl)-5-amino-4-imidazolecarboxamide + L-Glutamate (R04558, EC 4.3.2.10). Catalysed by imidazole glycerol-phosphate synthase subunit HisF: hisF (H2O77_00970); imidazole glycerol-phosphate synthase subunit HisH: hisH (H2O77_00980).
6) D-erythro-1-(Imidazol-4-yl)glycerol 3-phosphate <=> 3-(Imidazol-4-yl)-2-oxopropyl phosphate. D-erythro-1-(Imidazol-4-yl)glycerol 3-phosphate <=> 3-(Imidazol-4-yl)-2-oxopropyl phosphate + H2O (R03457, EC 4.2.1.19). Catalysed by imidazoleglycerol-phosphate dehydratase: hisB (H2O77_00985).
7) 3-(Imidazol-4-yl)-2-oxopropyl phosphate <=> L-Histidinol phosphate. L-Histidinol phosphate + 2-Oxoglutarate <=> 3-(Imidazol-4-yl)-2-oxopropyl phosphate + L-Glutamate (R03243, EC 2.6.1.9). Catalysed by histidinol-phosphate aminotransferase: H2O77_00365, H2O77_00915, H2O77_07340.
8) L-Histidinol phosphate <=> L-Histidinol. L-Histidinol phosphate + H2O <=> L-Histidinol + Orthophosphate (R03013, EC 3.1.3.15). Catalysed by histidinol-phosphatase: H2O77_13655, H2O77_13905.
9) L-Histidinol <=> L-Histidinal. L-Histidinol + NAD+ <=> L-Histidinal + NADH + H+ (R03012, EC 1.1.1.23). Catalysed by histidinol dehydrogenase: hisD (H2O77_03505).
10) L-Histidinal <=> L-Histidine. L-Histidinal + H2O + NAD+ <=> L-Histidine + NADH + H+ (R01163, EC 1.1.1.23). Catalysed by histidinol dehydrogenase: hisD.

Reaction sequence 3:
1) GTP <=> 2,5-Diamino-6-(5-phospho-D-ribosylamino)pyrimidin-4(3H)-one. GTP + 4 H2O <=> Formate + 2,5-Diamino-6-(5-phospho-D-ribosylamino)pyrimidin-4(3H)-one + 2 Orthophosphate (R00425, EC 3.5.4.25). Catalysed by GTP cyclohydrolase II: ribA (H2O77_00265); 3,4-dihydroxy 2-butanone 4-phosphate synthase / GTP cyclohydrolase II: H2O77_13255.
2) 2,5-Diamino-6-(5-phospho-D-ribosylamino)pyrimidin-4(3H)-one <=> 5-Amino-6-(5'-phosphoribosylamino)uracil. 2,5-Diamino-6-(5-phospho-D-ribosylamino)pyrimidin-4(3H)-one + H2O <=> 5-Amino-6-(5'-phosphoribosylamino)uracil + Ammonia (R03459, EC 3.5.4.26). Catalysed by diaminohydroxyphosphoribosylaminopyrimidine deaminase / 5-amino-6-(5-phosphoribosylamino)uracil reductase: ribD (H2O77_13260).
3) 5-Amino-6-(5'-phosphoribosylamino)uracil <=> 5-Amino-6-(5'-phospho-D-ribitylamino)uracil. 5-Amino-6-(5'-phospho-D-ribitylamino)uracil + NADP+ <=> 5-Amino-6-(5'-phosphoribosylamino)uracil + NADPH + H+ (R03458, EC 1.1.1.193). Catalysed by diaminohydroxyphosphoribosylaminopyrimidine deaminase / 5-amino-6-(5-phosphoribosylamino)uracil reductase: ribD.
4) 5-Amino-6-(5'-phospho-D-ribitylamino)uracil <=> 5-Amino-6-(1-D-ribitylamino)uracil. 5-Amino-6-(5'-phospho-D-ribitylamino)uracil + H2O <=> 5-Amino-6-(1-D-ribitylamino)uracil + Orthophosphate (R07280, EC 3.1.3.104). Catalysed by FMN hydrolase / 5-amino-6-(5-phospho-D-ribitylamino)uracil phosphatase: H2O77_00530.
5) New starting compound: D-Ribulose 5-phosphate <=> L-3,4-Dihydroxybutan-2-one 4-phosphate. D-Ribulose 5-phosphate <=> L-3,4-Dihydroxybutan-2-one 4-phosphate + Formate (R07281, EC 4.1.99.12). Catalysed by 3,4-dihydroxy 2-butanone 4-phosphate synthase / GTP cyclohydrolase II: H2O77_13255.
6) 5-Amino-6-(1-D-ribitylamino)uracil + L-3,4-Dihydroxybutan-2-one 4-phosphate <=> 6,7-Dimethyl-8-(D-ribityl)lumazine. 5-Amino-6-(1-D-ribitylamino)uracil + L-3,4-Dihydroxybutan-2-one 4-phosphate <=> 6,7-Dimethyl-8-(D-ribityl)lumazine + 2 H2O + Orthophosphate (R04457, EC 2.5.1.78). Catalysed by 6,7-dimethyl-8-ribityllumazine synthase: ribE (H2O77_13250).
7) 6,7-Dimethyl-8-(D-ribityl)lumazine <=> Riboflavin. 2 6,7-Dimethyl-8-(D-ribityl)lumazine <=> Riboflavin + 5-Amino-6-(1-D-ribitylamino)uracil (R00066, EC 2.5.1.9). Catalysed by riboflavin synthase: H2O77_12315.
8) Riboflavin <=> FMN. ATP + Riboflavin <=> ADP + FMN (R00549, EC 2.7.1.26). Catalysed by riboflavin kinase / FMN adenylyltransferase: ribF (H2O77_16685).
9) FMN <=> FAD. ATP + FMN <=> Diphosphate + FAD (R00161, EC 2.7.7.2). Catalysed by riboflavin kinase / FMN adenylyltransferase: ribF.

Reaction sequence 4:
1) Chorismate <=> 4-Hydroxybenzoate. 4-Hydroxybenzoate + Pyruvate <=> Chorismate (R01302, EC 4.1.3.40). Catalysed by chorismate lyase: H2O77_17450.
2) 4-Hydroxybenzoate + all-trans-Polyprenyl diphosphate <=> 4-Hydroxy-3-polyprenylbenzoate. all-trans-Polyprenyl diphosphate + 4-Hydroxybenzoate <=> 4-Hydroxy-3-polyprenylbenzoate + Diphosphate (R05000, EC 2.5.1.39). Catalysed by 4-hydroxybenzoate polyprenyltransferase: ubiA (H2O77_17455).
3) 4-Hydroxy-3-polyprenylbenzoate <=> 2-Polyprenylphenol. 2-Polyprenylphenol + CO2 <=> 4-Hydroxy-3-polyprenylbenzoate (R04985, EC 4.1.1.98). Catalysed by 4-hydroxy-3-polyprenylbenzoate decarboxylase: ubiD (H2O77_15885); flavin prenyltransferase: H2O77_04090.
4) 2-Polyprenylphenol <=> 2-Polyprenyl-6-hydroxyphenol. 2-Polyprenylphenol + NADPH + H+ + Oxygen <=> 2-Polyprenyl-6-hydroxyphenol + NADP+ + H2O (R08768, EC 1.14.13.240). Catalysed by 2-polyprenylphenol 6-hydroxylase: H2O77_00155.
5) 2-Polyprenyl-6-hydroxyphenol <=> 2-Polyprenyl-6-methoxyphenol. 2-Polyprenyl-6-hydroxyphenol + S-Adenosyl-L-methionine <=> 2-Polyprenyl-6-methoxyphenol + S-Adenosyl-L-homocysteine (R08769, EC 2.1.1.222). Catalysed by 2-polyprenyl-6-hydroxyphenyl methylase / 3-demethylubiquinone-9 3-methyltransferase: ubiG (H2O77_08855).
6) 2-Polyprenyl-6-methoxyphenol <=> 2-Methoxy-6-all-trans-polyprenyl-1,4-benzoquinol. 2-Polyprenyl-6-methoxyphenol + Oxygen <=> 2-Methoxy-6-all-trans-polyprenyl-1,4-benzoquinol + H2O (R12658, EC 1.14.13.-). Catalysed by 2-octaprenyl-6-methoxyphenol hydroxylase: ubiH (H2O77_00150).
7) 2-Methoxy-6-all-trans-polyprenyl-1,4-benzoquinol <=> 5-Methoxy-2-methyl-3-(all-trans-polyprenyl)benzene-1,4-diol. S-Adenosyl-L-methionine + 2-Methoxy-6-all-trans-polyprenyl-1,4-benzoquinol <=> S-Adenosyl-L-homocysteine + 5-Methoxy-2-methyl-3-(all-trans-polyprenyl)benzene-1,4-diol (R09737, EC 2.1.1.201). Catalysed by demethylmenaquinone methyltransferase / 2-methoxy-6-polyprenyl-1,4-benzoquinol methylase: ubiE (H2O77_15805).
8) 5-Methoxy-2-methyl-3-(all-trans-polyprenyl)benzene-1,4-diol <=> 3-Demethylubiquinol. 5-Methoxy-2-methyl-3-(all-trans-polyprenyl)benzene-1,4-diol + Reduced acceptor + Oxygen <=> 3-Demethylubiquinol + Acceptor + H2O (R12067, EC 1.14.99.60). Catalysed by 3-demethoxyubiquinol 3-hydroxylase: coq7 (H2O77_01700).
9) 3-Demethylubiquinol <=> Ubiquinol. S-Adenosyl-L-methionine + 3-Demethylubiquinol <=> S-Adenosyl-L-homocysteine + Ubiquinol (R12657, EC 2.1.1.64). Catalysed by 2-polyprenyl-6-hydroxyphenyl methylase / 3-demethylubiquinone-9 3-methyltransferase: ubiG.

Reaction sequence 5:
1) L-Glutamate <=> L-Glutamyl-tRNA(Glu). tRNA(Glu) + L-Glutamate + ATP <=> L-Glutamyl-tRNA(Glu) + Diphosphate + AMP (R05578, EC 6.1.1.17). Catalysed by glutamyl-tRNA synthetase: H2O77_02495.
2) L-Glutamyl-tRNA(Glu) <=> (S)-4-Amino-5-oxopentanoate. L-Glutamyl-tRNA(Glu) + NADPH + H+ <=> (S)-4-Amino-5-oxopentanoate + tRNA(Glu) + NADP+ (R04109, EC 1.2.1.70). Catalysed by glutamyl-tRNA reductase: H2O77_03250.
3) (S)-4-Amino-5-oxopentanoate <=> 5-Aminolevulinate. 5-Aminolevulinate <=> (S)-4-Amino-5-oxopentanoate (R02272, EC 5.4.3.8). Catalysed by glutamate-1-semialdehyde 2,1-aminomutase: hemL (H2O77_17670).
4) 5-Aminolevulinate <=> Porphobilinogen. 2 5-Aminolevulinate <=> Porphobilinogen + 2 H2O (R00036, EC 4.2.1.24). Catalysed by porphobilinogen synthase: hemB (H2O77_15845).
5) Porphobilinogen <=> Hydroxymethylbilane. 4 Porphobilinogen + H2O <=> Hydroxymethylbilane + 4 Ammonia (R00084, EC 2.5.1.61). Catalysed by hydroxymethylbilane synthase: hemC (H2O77_00565).
6) Hydroxymethylbilane <=> Uroporphyrinogen III. Hydroxymethylbilane <=> Uroporphyrinogen III + H2O (R03165, EC 4.2.1.75). Catalysed by uroporphyrinogen-III synthase: H2O77_00570.
7) Uroporphyrinogen III <=> Coproporphyrinogen III. Uroporphyrinogen III <=> Coproporphyrinogen III + 4 CO2 (R03197, EC 4.1.1.37). Catalysed by uroporphyrinogen decarboxylase: hemE (H2O77_00270).
8) Coproporphyrinogen III <=> Protoporphyrinogen IX. Coproporphyrinogen III + Oxygen <=> Protoporphyrinogen IX + 2 CO2 + 2 H2O (R03220, EC 1.3.3.3). Catalysed by coproporphyrinogen III oxidase: hemF (H2O77_14950).
9) Protoporphyrinogen IX => Protoporphyrin. Protoporphyrinogen IX + 3 Acceptor <=> Protoporphyrin + 3 Reduced acceptor (R12605, EC 1.3.99.-). Catalysed by protoporphyrinogen IX oxidase: hemJ (H2O77_17660).
10) Protoporphyrin <=> Heme. Protoporphyrin + Fe2+ <=> Heme + 2 H+ (R00310, EC 4.98.1.1). Catalysed by protoporphyrin/coproporphyrin ferrochelatase: H2O77_01625.

Reaction sequence 6:
1) L-Glutamyl-tRNA(Glu) <=> (S)-4-Amino-5-oxopentanoate. Reaction R04109 (H2O77_03250), as in step 2 of reaction sequence 5.
2) (S)-4-Amino-5-oxopentanoate <=> 5-Aminolevulinate. Reaction R02272 (hemL), as in step 3 of reaction sequence 5.
3) 5-Aminolevulinate <=> Porphobilinogen. Reaction R00036 (hemB), as in step 4 of reaction sequence 5.
4) Porphobilinogen <=> Hydroxymethylbilane. Reaction R00084 (hemC), as in step 5 of reaction sequence 5.
5) Hydroxymethylbilane <=> Uroporphyrinogen III. Reaction R03165 (H2O77_00570), as in step 6 of reaction sequence 5.
6) Uroporphyrinogen III <=> Precorrin 2. 2 S-Adenosyl-L-methionine + Uroporphyrinogen III <=> 2 S-Adenosyl-L-homocysteine + Precorrin 2 (R03194, EC 2.1.1.107). Catalysed by uroporphyrin-III C-methyltransferase / precorrin-2 dehydrogenase / sirohydrochlorin ferrochelatase: cobA (H2O77_03915); uroporphyrin-III C-methyltransferase: cobA (H2O77_15320); uroporphyrin-III C-methyltransferase: H2O77_00575.
7) Precorrin 2 <=> Sirohydrochlorin. Precorrin 2 + NAD+ <=> Sirohydrochlorin + NADH + H+ (R03947, EC 1.3.1.76). Catalysed by uroporphyrin-III C-methyltransferase / precorrin-2 dehydrogenase / sirohydrochlorin ferrochelatase: cobA.
8) Sirohydrochlorin <=> Siroheme. Siroheme + 2 H+ <=> Fe2+ + Sirohydrochlorin (R02864, EC 4.99.1.4). Catalysed by uroporphyrin-III C-methyltransferase / precorrin-2 dehydrogenase / sirohydrochlorin ferrochelatase: cobA.

Reaction sequence 7:
1) Phosphoenolpyruvate + D-Erythrose 4-phosphate <=> 2-Dehydro-3-deoxy-D-arabino-heptonate 7-phosphate. Phosphoenolpyruvate + D-Erythrose 4-phosphate + H2O <=> 2-Dehydro-3-deoxy-D-arabino-heptonate 7-phosphate + Orthophosphate (R01826, EC 2.5.1.54). Catalysed by 3-deoxy-7-phosphoheptulonate synthase: H2O77_04585, H2O77_15860.
2) 2-Dehydro-3-deoxy-D-arabino-heptonate 7-phosphate <=> 3-Dehydroquinate. 2-Dehydro-3-deoxy-D-arabino-heptonate 7-phosphate <=> 3-Dehydroquinate + Orthophosphate (R03083, EC 4.2.3.4). Catalysed by 3-dehydroquinate synthase: aroB (H2O77_15720).
3) 3-Dehydroquinate <=> 3-Dehydroshikimate. 3-Dehydroquinate <=> 3-Dehydroshikimate + H2O (R03084, EC 4.2.1.10). Catalysed by 3-dehydroquinate dehydratase II: aroQ (H2O77_04050).
4) 3-Dehydroshikimate <=> Shikimate. Shikimate + NADP+ <=> 3-Dehydroshikimate + NADPH + H+ (R02413, EC 1.1.1.25). Catalysed by shikimate dehydrogenase: aroE (H2O77_14945).
5) Shikimate <=> Shikimate 3-phosphate. ATP + Shikimate <=> ADP + Shikimate 3-phosphate (R02412, EC 2.7.1.71). Catalysed by shikimate kinase: aroK (H2O77_15725).
6) Shikimate 3-phosphate <=> 5-O-(1-Carboxyvinyl)-3-phosphoshikimate. Phosphoenolpyruvate + Shikimate 3-phosphate <=> Orthophosphate + 5-O-(1-Carboxyvinyl)-3-phosphoshikimate (R03460, EC 2.5.1.19). Catalysed by cyclohexadieny/prephenate dehydrogenase / 3-phosphoshikimate 1-carboxyvinyltransferase: H2O77_13730.
7) 5-O-(1-Carboxyvinyl)-3-phosphoshikimate <=> Chorismate. 5-O-(1-Carboxyvinyl)-3-phosphoshikimate <=> Chorismate + Orthophosphate (R01714, EC 4.2.3.5). Catalysed by chorismate synthase: aroC (H2O77_05025).

Reaction sequence 8:
1) Chorismate <=> Anthranilate. Chorismate + Ammonia <=> Anthranilate + Pyruvate + H2O (R00985, EC 4.1.3.27). Catalysed by anthranilate synthase component I: H2O77_03080; anthranilate synthase component II: H2O77_03085. Alternatively: Chorismate + L-Glutamine <=> Anthranilate + Pyruvate + L-Glutamate (R00986, EC 4.1.3.27). Catalysed by anthranilate synthase component I: H2O77_03080; anthranilate synthase component II: H2O77_03085.
2) Anthranilate <=> N-(5-Phospho-D-ribosyl)anthranilate. N-(5-Phospho-D-ribosyl)anthranilate + Diphosphate <=> Anthranilate + 5-Phospho-alpha-D-ribose 1-diphosphate (R01073, EC 2.4.2.18). Catalysed by anthranilate phosphoribosyltransferase: trpD (H2O77_03090).
3) N-(5-Phospho-D-ribosyl)anthranilate <=> 1-(2-Carboxyphenylamino)-1-deoxy-D-ribulose 5-phosphate (R03509, EC 5.3.1.24). Catalysed by phosphoribosylanthranilate isomerase: H2O77_05085.
4) 1-(2-Carboxyphenylamino)-1-deoxy-D-ribulose 5-phosphate <=> Indoleglycerol phosphate. 1-(2-Carboxyphenylamino)-1-deoxy-D-ribulose 5-phosphate <=> Indoleglycerol phosphate + CO2 + H2O (R03508, EC 4.1.1.48). Catalysed by indole-3-glycerol phosphate synthase: trpC (H2O77_03095).
5) Indoleglycerol phosphate <=> L-Tryptophan. L-Serine + Indoleglycerol phosphate <=> L-Tryptophan + D-Glyceraldehyde 3-phosphate + H2O (R02722, EC 4.2.1.20). Catalysed by tryptophan synthase alpha chain: H2O77_05155; tryptophan synthase beta chain: trpB (H2O77_05150).

Reaction sequence 9:
1) L-Aspartate <=> 4-Phospho-L-aspartate. ATP + L-Aspartate <=> ADP + 4-Phospho-L-aspartate (R00480, EC 2.7.2.4). Catalysed by aspartate kinase: H2O77_15660.
2) 4-Phospho-L-aspartate <=> L-Aspartate 4-semialdehyde. L-Aspartate 4-semialdehyde + Orthophosphate + NADP+ <=> 4-Phospho-L-aspartate + NADPH + H+ (R02291, EC 1.2.1.11). Catalysed by aspartate-semialdehyde dehydrogenase: asd (H2O77_05070).
3) L-Aspartate 4-semialdehyde <=> L-Homoserine. L-Homoserine + NAD+ <=> L-Aspartate 4-semialdehyde + NADH + H+ (R01773, EC 1.1.1.3). Catalysed by homoserine dehydrogenase: H2O77_16285. Alternatively: L-Homoserine + NADP+ <=> L-Aspartate 4-semialdehyde + NADPH + H+ (R01775, EC 1.1.1.3). Catalysed by homoserine dehydrogenase: H2O77_16285.
4) L-Homoserine <=> O-Phospho-L-homoserine. ATP + L-Homoserine <=> ADP + O-Phospho-L-homoserine (R01771, EC 2.7.1.39). Catalysed by homoserine kinase type II: H2O77_01070.
5) O-Phospho-L-homoserine <=> L-Threonine. O-Phospho-L-homoserine + H2O <=> L-Threonine + Orthophosphate (R01466, EC 4.2.3.1). Catalysed by threonine synthase: H2O77_16280.

Reaction sequence 10:
1) L-Valine <=> 3-Methyl-2-oxobutanoic acid. Reaction R01214 (H2O77_01370), as in step 5 of reaction sequence 1.
2) 3-Methyl-2-oxobutanoic acid <=> 2-Dehydropantoate. 5,10-Methylenetetrahydrofolate + 3-Methyl-2-oxobutanoic acid + H2O <=> Tetrahydrofolate + 2-Dehydropantoate (R01226, EC 2.1.2.11). Catalysed by 3-methyl-2-oxobutanoate hydroxymethyltransferase: panB (H2O77_00785).
3) 2-Dehydropantoate <=> (R)-Pantoate. (R)-Pantoate + NADP+ <=> 2-Dehydropantoate + NADPH + H+ (R02472, EC 1.1.1.169). Catalysed by 2-dehydropantoate 2-reductase: H2O77_03775.
4) New starting compound: L-Aspartate <=> beta-Alanine. L-Aspartate <=> beta-Alanine + CO2 (R00489, EC 4.1.1.11). Catalysed by aspartate 1-decarboxylase: H2O77_00775.
5) (R)-Pantoate + beta-Alanine <=> Pantothenate. ATP + (R)-Pantoate + beta-Alanine <=> AMP + Diphosphate + Pantothenate (R02473, EC 6.3.2.1). Catalysed by pantoate--beta-alanine ligase: H2O77_00780.

Reaction sequence 11:
1) 3-Methyl-2-oxobutanoic acid + Acetyl-CoA <=> alpha-Isopropylmalate. alpha-Isopropylmalate + CoA <=> Acetyl-CoA + 3-Methyl-2-oxobutanoic acid + H2O (R01213, EC 2.3.3.13). Catalysed by 2-isopropylmalate synthase: H2O77_12525.
2) alpha-Isopropylmalate <=> (2R,3S)-3-Isopropylmalate. alpha-Isopropylmalate <=> 2-Isopropylmaleate + H2O (R03968, EC 4.2.1.33). Catalysed by 3-isopropylmalate/(R)-2-methylmalate dehydratase large subunit: leuC (H2O77_05055); 3-isopropylmalate/(R)-2-methylmalate dehydratase small subunit: leuD (H2O77_05060). Then: (2R,3S)-3-Isopropylmalate <=> 2-Isopropylmaleate + H2O (R04001, EC 4.2.1.33). Catalysed by 3-isopropylmalate/(R)-2-methylmalate dehydratase large subunit: leuC; 3-isopropylmalate/(R)-2-methylmalate dehydratase small subunit: leuD.
3) (2R,3S)-3-Isopropylmalate => 4-Methyl-2-oxopentanoate. (2R,3S)-3-Isopropylmalate + NAD+ <=> (2S)-2-Isopropyl-3-oxosuccinate + NADH + H+ (R04426, EC 1.1.1.85). Catalysed by 3-isopropylmalate dehydrogenase: leuB (H2O77_05065). Then: 4-Methyl-2-oxopentanoate + CO2 <=> (2S)-2-Isopropyl-3-oxosuccinate (R01652). Non-enzymatic.

Reaction sequence 12:
1) L-Serine <=> O-Acetyl-L-serine. L-Serine + Acetyl-CoA <=> O-Acetyl-L-serine + CoA (R00586, EC 2.3.1.30). Catalysed by serine O-acetyltransferase: cysE (H2O77_14850).
2) O-Acetyl-L-serine + Hydrogen sulfide <=> L-Cysteine. O-Acetyl-L-serine + Hydrogen sulfide <=> L-Cysteine + Acetate (R00897, EC 2.5.1.47). Catalysed by cysteine synthase: cysK (H2O77_02685).

Reaction sequence 13 (genes listed for only part of it):
1) D-Glyceraldehyde 3-phosphate + Pyruvate <=> 1-Deoxy-D-xylulose 5-phosphate. Pyruvate + D-Glyceraldehyde 3-phosphate <=> 1-Deoxy-D-xylulose 5-phosphate + CO2 (R05636, EC 2.2.1.7). Catalysed by 1-deoxy-D-xylulose-5-phosphate synthase: dxs (H2O77_00245).
2) 1-Deoxy-D-xylulose 5-phosphate <=> 2-C-Methyl-D-erythritol 4-phosphate. 2-C-Methyl-D-erythritol 4-phosphate + NADP+ <=> 1-Deoxy-D-xylulose 5-phosphate + NADPH + H+ (R05688, EC 1.1.1.267). Catalysed by 1-deoxy-D-xylulose-5-phosphate reductoisomerase: H2O77_15960.
3) 2-C-Methyl-D-erythritol 4-phosphate <=> 4-(Cytidine 5'-diphospho)-2-C-methyl-D-erythritol. 2-C-Methyl-D-erythritol 4-phosphate + CTP <=> 4-(Cytidine 5'-diphospho)-2-C-methyl-D-erythritol + Diphosphate (R05633, EC 2.7.7.60). Catalysed by 2-C-methyl-D-erythritol 4-phosphate cytidylyltransferase: H2O77_13440.
4) 4-(Cytidine 5'-diphospho)-2-C-methyl-D-erythritol <=> 2-Phospho-4-(cytidine 5'-diphospho)-2-C-methyl-D-erythritol. 4-(Cytidine 5'-diphospho)-2-C-methyl-D-erythritol + ATP <=> 2-Phospho-4-(cytidine 5'-diphospho)-2-C-methyl-D-erythritol + ADP (R05634, EC 2.7.1.148). Catalysed by 4-diphosphocytidyl-2-C-methyl-D-erythritol kinase: ispE (H2O77_03235).
5) 2-Phospho-4-(cytidine 5'-diphospho)-2-C-methyl-D-erythritol <=> 2-C-Methyl-D-erythritol 2,4-cyclodiphosphate. 2-Phospho-4-(cytidine 5'-diphospho)-2-C-methyl-D-erythritol <=> 2-C-Methyl-D-erythritol 2,4-cyclodiphosphate + CMP (R05637, EC 4.6.1.12). Catalysed by 2-C-methyl-D-erythritol 2,4-cyclodiphosphate synthase: ispF (H2O77_13435).
6) 2-C-Methyl-D-erythritol 2,4-cyclodiphosphate <=> 1-Hydroxy-2-methyl-2-butenyl 4-diphosphate. 2-C-Methyl-D-erythritol 2,4-cyclodiphosphate + 2 Reduced ferredoxin <=> 1-Hydroxy-2-methyl-2-butenyl 4-diphosphate + H2O + 2 Oxidized ferredoxin (R08689, EC 1.17.7.1). Catalysed by (E)-4-hydroxy-3-methylbut-2-enyl-diphosphate synthase: ispG (H2O77_14890). Alternatively: 1-Hydroxy-2-methyl-2-butenyl 4-diphosphate + H2O + Oxidized flavodoxin <=> 2-C-Methyl-D-erythritol 2,4-cyclodiphosphate + Reduced flavodoxin (R10859, EC 1.17.7.3). Catalysed by (E)-4-hydroxy-3-methylbut-2-enyl-diphosphate synthase: ispG.
7) 1-Hydroxy-2-methyl-2-butenyl 4-diphosphate <=> Isopentenyl diphosphate. 1-Hydroxy-2-methyl-2-butenyl 4-diphosphate + 2 Reduced ferredoxin + 2 H+ <=> Isopentenyl diphosphate + 2 Oxidized ferredoxin + H2O (R05884, EC 1.17.7.4). Catalysed by 4-hydroxy-3-methylbut-2-en-1-yl diphosphate reductase: ispH (H2O77_16665).
8) Isopentenyl diphosphate <=> Dimethylallyl diphosphate. Reaction R01123. No gene is listed for this step.

Reaction sequence 14:
1) L-Aspartate <=> 4-Phospho-L-aspartate. Reaction R00480 (H2O77_15660), as in step 1 of reaction sequence 9.
2) 4-Phospho-L-aspartate <=> L-Aspartate 4-semialdehyde. Reaction R02291 (asd), as in step 2 of reaction sequence 9.
3) L-Aspartate 4-semialdehyde <=> (2S,4S)-4-Hydroxy-2,3,4,5-tetrahydrodipicolinate. L-Aspartate 4-semialdehyde + Pyruvate <=> (2S,4S)-4-Hydroxy-2,3,4,5-tetrahydrodipicolinate + H2O (R10147, EC 4.3.3.7). Catalysed by 4-hydroxy-tetrahydrodipicolinate synthase: H2O77_15190.

This pathway is Biosynthesis of secondary metabolites - Cobetia sp. 4B.
KEGG pathway cobb01110
Class: Pathway map
